A KEGG organism pathway
Organism: Pantoea vagans FDAARGOS_160 (Prokaryotes > Bacteria > Enterobacteria > Pantoea)
Derived from the reference map by orthology, which does not show that the pathway is active here.

## Reaction sequence 1 (genes listed for only part of it)
1) Palmitoyl-CoA => trans-Hexadec-2-enoyl-CoA. Palmitoyl-CoA + FAD <=> trans-Hexadec-2-enoyl-CoA + FADH2 (R01279, EC 1.3.99.-). Catalysed by acyl-CoA dehydrogenase: fadE (AL522_08300).
2) trans-Hexadec-2-enoyl-CoA <=> (S)-3-Hydroxyhexadecanoyl-CoA. (S)-3-Hydroxyhexadecanoyl-CoA <=> trans-Hexadec-2-enoyl-CoA + H2O (R04738, EC 4.2.1.17). Catalysed by 3-hydroxyacyl-CoA dehydrogenase / enoyl-CoA hydratase / 3-hydroxybutyryl-CoA epimerase: AL522_17765; 3-hydroxyacyl-CoA dehydrogenase / enoyl-CoA hydratase / 3-hydroxybutyryl-CoA epimerase / enoyl-CoA isomerase: AL522_05340.
3) (S)-3-Hydroxyhexadecanoyl-CoA <=> 3-Oxopalmitoyl-CoA. (S)-3-Hydroxyhexadecanoyl-CoA + NAD+ <=> 3-Oxopalmitoyl-CoA + NADH + H+ (R04737, EC 1.1.1.35). Catalysed by 3-hydroxyacyl-CoA dehydrogenase / enoyl-CoA hydratase / 3-hydroxybutyryl-CoA epimerase: AL522_17765; 3-hydroxyacyl-CoA dehydrogenase / enoyl-CoA hydratase / 3-hydroxybutyryl-CoA epimerase / enoyl-CoA isomerase: AL522_05340.
4) 3-Oxopalmitoyl-CoA <=> Tetradecanoyl-CoA + Acetyl-CoA. Tetradecanoyl-CoA + Acetyl-CoA <=> CoA + 3-Oxopalmitoyl-CoA (R03991, EC 2.3.1.16). Catalysed by acetyl-CoA acyltransferase: AL522_05335, AL522_17770.
5) Tetradecanoyl-CoA => trans-Tetradec-2-enoyl-CoA. Tetradecanoyl-CoA + FAD <=> trans-Tetradec-2-enoyl-CoA + FADH2 (R03990, EC 1.3.99.-). Catalysed by acyl-CoA dehydrogenase: fadE.
6) trans-Tetradec-2-enoyl-CoA <=> (S)-3-Hydroxytetradecanoyl-CoA. (S)-3-Hydroxytetradecanoyl-CoA <=> trans-Tetradec-2-enoyl-CoA + H2O (R04740, EC 4.2.1.17). Catalysed by 3-hydroxyacyl-CoA dehydrogenase / enoyl-CoA hydratase / 3-hydroxybutyryl-CoA epimerase: AL522_17765; 3-hydroxyacyl-CoA dehydrogenase / enoyl-CoA hydratase / 3-hydroxybutyryl-CoA epimerase / enoyl-CoA isomerase: AL522_05340.
7) (S)-3-Hydroxytetradecanoyl-CoA <=> 3-Oxotetradecanoyl-CoA. (S)-3-Hydroxytetradecanoyl-CoA + NAD+ <=> 3-Oxotetradecanoyl-CoA + NADH (R04739, EC 1.1.1.35). Catalysed by 3-hydroxyacyl-CoA dehydrogenase / enoyl-CoA hydratase / 3-hydroxybutyryl-CoA epimerase: AL522_17765; 3-hydroxyacyl-CoA dehydrogenase / enoyl-CoA hydratase / 3-hydroxybutyryl-CoA epimerase / enoyl-CoA isomerase: AL522_05340.
8) 3-Oxotetradecanoyl-CoA <=> Lauroyl-CoA + Acetyl-CoA. Lauroyl-CoA + Acetyl-CoA <=> CoA + 3-Oxotetradecanoyl-CoA (R03858, EC 2.3.1.16). Catalysed by acetyl-CoA acyltransferase: AL522_05335, AL522_17770.
9) Lauroyl-CoA => 2-trans-Dodecenoyl-CoA. Lauroyl-CoA + FAD <=> 2-trans-Dodecenoyl-CoA + FADH2 (R03857, EC 1.3.99.-). Catalysed by acyl-CoA dehydrogenase: fadE.
10) 2-trans-Dodecenoyl-CoA <=> (S)-3-Hydroxydodecanoyl-CoA. (S)-3-Hydroxydodecanoyl-CoA <=> 2-trans-Dodecenoyl-CoA + H2O (R04170, EC 4.2.1.17). Catalysed by 3-hydroxyacyl-CoA dehydrogenase / enoyl-CoA hydratase / 3-hydroxybutyryl-CoA epimerase: AL522_17765; 3-hydroxyacyl-CoA dehydrogenase / enoyl-CoA hydratase / 3-hydroxybutyryl-CoA epimerase / enoyl-CoA isomerase: AL522_05340.
11) (S)-3-Hydroxydodecanoyl-CoA <=> 3-Oxododecanoyl-CoA. (S)-3-Hydroxydodecanoyl-CoA + NAD+ <=> 3-Oxododecanoyl-CoA + NADH + H+ (R04741, EC 1.1.1.35). Catalysed by 3-hydroxyacyl-CoA dehydrogenase / enoyl-CoA hydratase / 3-hydroxybutyryl-CoA epimerase: AL522_17765; 3-hydroxyacyl-CoA dehydrogenase / enoyl-CoA hydratase / 3-hydroxybutyryl-CoA epimerase / enoyl-CoA isomerase: AL522_05340.
12) 3-Oxododecanoyl-CoA <=> Decanoyl-CoA + Acetyl-CoA. Decanoyl-CoA + Acetyl-CoA <=> CoA + 3-Oxododecanoyl-CoA (R04742, EC 2.3.1.16). Catalysed by acetyl-CoA acyltransferase: AL522_05335, AL522_17770.
13) Decanoyl-CoA => trans-Dec-2-enoyl-CoA. Decanoyl-CoA + FAD <=> trans-Dec-2-enoyl-CoA + FADH2 (R04754, EC 1.3.99.-). Catalysed by acyl-CoA dehydrogenase: fadE.
14) trans-Dec-2-enoyl-CoA <=> (S)-Hydroxydecanoyl-CoA. (S)-Hydroxydecanoyl-CoA <=> trans-Dec-2-enoyl-CoA + H2O (R04744, EC 4.2.1.17). Catalysed by 3-hydroxyacyl-CoA dehydrogenase / enoyl-CoA hydratase / 3-hydroxybutyryl-CoA epimerase: AL522_17765; 3-hydroxyacyl-CoA dehydrogenase / enoyl-CoA hydratase / 3-hydroxybutyryl-CoA epimerase / enoyl-CoA isomerase: AL522_05340.
15) (S)-Hydroxydecanoyl-CoA <=> 3-Oxodecanoyl-CoA. Reaction R04743. No gene is listed for this step.
16) 3-Oxodecanoyl-CoA <=> Octanoyl-CoA + Acetyl-CoA. Octanoyl-CoA + Acetyl-CoA <=> CoA + 3-Oxodecanoyl-CoA (R03778, EC 2.3.1.16). Catalysed by acetyl-CoA acyltransferase: AL522_05335, AL522_17770.
17) Octanoyl-CoA => trans-Oct-2-enoyl-CoA. Octanoyl-CoA + FAD <=> trans-Oct-2-enoyl-CoA + FADH2 (R03777, EC 1.3.99.-). Catalysed by acyl-CoA dehydrogenase: fadE.
18) trans-Oct-2-enoyl-CoA <=> (S)-3-Hydroxyoctanoyl-CoA. (S)-3-Hydroxyoctanoyl-CoA <=> trans-Oct-2-enoyl-CoA + H2O (R04746, EC 4.2.1.17). Catalysed by 3-hydroxyacyl-CoA dehydrogenase / enoyl-CoA hydratase / 3-hydroxybutyryl-CoA epimerase: AL522_17765; 3-hydroxyacyl-CoA dehydrogenase / enoyl-CoA hydratase / 3-hydroxybutyryl-CoA epimerase / enoyl-CoA isomerase: AL522_05340.
19) (S)-3-Hydroxyoctanoyl-CoA <=> 3-Oxooctanoyl-CoA. (S)-3-Hydroxyoctanoyl-CoA + NAD+ <=> 3-Oxooctanoyl-CoA + NADH + H+ (R04745, EC 1.1.1.35). Catalysed by 3-hydroxyacyl-CoA dehydrogenase / enoyl-CoA hydratase / 3-hydroxybutyryl-CoA epimerase: AL522_17765; 3-hydroxyacyl-CoA dehydrogenase / enoyl-CoA hydratase / 3-hydroxybutyryl-CoA epimerase / enoyl-CoA isomerase: AL522_05340.
20) 3-Oxooctanoyl-CoA <=> Hexanoyl-CoA + Acetyl-CoA. Hexanoyl-CoA + Acetyl-CoA <=> CoA + 3-Oxooctanoyl-CoA (R04747, EC 2.3.1.16). Catalysed by acetyl-CoA acyltransferase: AL522_05335, AL522_17770.
21) Hexanoyl-CoA => trans-Hex-2-enoyl-CoA. Hexanoyl-CoA + FAD <=> trans-Hex-2-enoyl-CoA + FADH2 (R04751, EC 1.3.99.-). Catalysed by acyl-CoA dehydrogenase: fadE.
22) trans-Hex-2-enoyl-CoA <=> (S)-Hydroxyhexanoyl-CoA. (S)-Hydroxyhexanoyl-CoA <=> trans-Hex-2-enoyl-CoA + H2O (R04749, EC 4.2.1.17). Catalysed by 3-hydroxyacyl-CoA dehydrogenase / enoyl-CoA hydratase / 3-hydroxybutyryl-CoA epimerase: AL522_17765; 3-hydroxyacyl-CoA dehydrogenase / enoyl-CoA hydratase / 3-hydroxybutyryl-CoA epimerase / enoyl-CoA isomerase: AL522_05340.
23) (S)-Hydroxyhexanoyl-CoA <=> 3-Oxohexanoyl-CoA. (S)-Hydroxyhexanoyl-CoA + NAD+ <=> 3-Oxohexanoyl-CoA + NADH + H+ (R04748, EC 1.1.1.35). Catalysed by 3-hydroxyacyl-CoA dehydrogenase / enoyl-CoA hydratase / 3-hydroxybutyryl-CoA epimerase: AL522_17765; 3-hydroxyacyl-CoA dehydrogenase / enoyl-CoA hydratase / 3-hydroxybutyryl-CoA epimerase / enoyl-CoA isomerase: AL522_05340.
24) 3-Oxohexanoyl-CoA <=> Butanoyl-CoA + Acetyl-CoA. Acetyl-CoA + Butanoyl-CoA <=> CoA + 3-Oxohexanoyl-CoA (R01177, EC 2.3.1.16). Catalysed by acetyl-CoA acyltransferase: AL522_05335, AL522_17770.
25) Butanoyl-CoA => Crotonoyl-CoA. Butanoyl-CoA + FAD <=> FADH2 + Crotonoyl-CoA (R01175, EC 1.3.99.-). Catalysed by acyl-CoA dehydrogenase: fadE.
26) Crotonoyl-CoA <=> (S)-3-Hydroxybutanoyl-CoA. (S)-3-Hydroxybutanoyl-CoA <=> Crotonoyl-CoA + H2O (R03026, EC 4.2.1.17). Catalysed by 3-hydroxyacyl-CoA dehydrogenase / enoyl-CoA hydratase / 3-hydroxybutyryl-CoA epimerase: AL522_17765; 3-hydroxyacyl-CoA dehydrogenase / enoyl-CoA hydratase / 3-hydroxybutyryl-CoA epimerase / enoyl-CoA isomerase: AL522_05340.
27) (S)-3-Hydroxybutanoyl-CoA <=> Acetoacetyl-CoA. (S)-3-Hydroxybutanoyl-CoA + NAD+ <=> Acetoacetyl-CoA + NADH + H+ (R01975, EC 1.1.1.35). Catalysed by 3-hydroxyacyl-CoA dehydrogenase / enoyl-CoA hydratase / 3-hydroxybutyryl-CoA epimerase: AL522_17765; 3-hydroxyacyl-CoA dehydrogenase / enoyl-CoA hydratase / 3-hydroxybutyryl-CoA epimerase / enoyl-CoA isomerase: AL522_05340.
28) Acetoacetyl-CoA <=> Acetyl-CoA. 2 Acetyl-CoA <=> CoA + Acetoacetyl-CoA (R00238, EC 2.3.1.16). Catalysed by acetyl-CoA acyltransferase: AL522_05335, AL522_17770.

## Further reactions
  Hexadecanoic acid <=> Palmitoyl-CoA. ATP + Hexadecanoic acid + CoA <=> AMP + Palmitoyl-CoA + Diphosphate (R01280, EC 6.2.1.3). Catalysed by long-chain-fatty-acid---CoA ligase: AL522_15100.
  (S)-3-Hydroxybutanoyl-CoA <=> (R)-3-Hydroxybutanoyl-CoA (R03276, EC 5.1.2.3). Catalysed by 3-hydroxyacyl-CoA dehydrogenase / enoyl-CoA hydratase / 3-hydroxybutyryl-CoA epimerase: AL522_17765; 3-hydroxyacyl-CoA dehydrogenase / enoyl-CoA hydratase / 3-hydroxybutyryl-CoA epimerase / enoyl-CoA isomerase: AL522_05340.
  Acyl-carrier protein + Long-chain fatty acid <=> Long-chain acyl-[acyl-carrier protein]. ATP + Long-chain fatty acid + Acyl-carrier protein <=> AMP + Diphosphate + Long-chain acyl-[acyl-carrier protein] (R01406, EC 6.2.1.20). Catalysed by acyl-[acyl-carrier-protein]-phospholipid O-acyltransferase / long-chain-fatty-acid--[acyl-carrier-protein] ligase: AL522_06665.
  cis,cis-3,6-Dodecadienoyl-CoA <=> trans,cis-Lauro-2,6-dienoyl-CoA (R04756, EC 5.3.3.8). Catalysed by 3-hydroxyacyl-CoA dehydrogenase / enoyl-CoA hydratase / 3-hydroxybutyryl-CoA epimerase / enoyl-CoA isomerase: AL522_05340.
  Primary alcohol <=> Aldehyde. Primary alcohol + NAD+ <=> Aldehyde + NADH + H+ (R00623, EC 1.1.1.1). Catalysed by S-(hydroxymethyl)glutathione dehydrogenase / alcohol dehydrogenase: AL522_17065; acetaldehyde dehydrogenase / alcohol dehydrogenase: AL522_14875; alcohol dehydrogenase, propanol-preferring: AL522_15315.
  Aldehyde <=> Fatty acid. Aldehyde + NAD+ + H2O <=> Fatty acid + NADH + H+ (R00631, EC 1.2.1.3). Catalysed by aldehyde dehydrogenase (NAD+): AL522_16370.

This pathway is Fatty acid degradation - Pantoea vagans FDAARGOS_160.
KEGG pathway pagg00071
Class: Metabolism > Lipid metabolism

## Modules complete in this genome
  beta-Oxidation, acyl-CoA synthesis (M00086)
  beta-Oxidation (M00087)
